# Nucleotide metabolism - Staphylococcus felis
KEGG pathway sfq01232
Organism: Staphylococcus felis (Prokaryotes > Bacteria > Bacilli > Staphylococcus)
Derived from the reference map by orthology, which does not show that the pathway is active here.
Only part of this genome's gene assignments is listed here.
Class: Pathway map

## Deoxyribonucleotide biosynthesis, ADP/GDP/CDP/UDP => dATP/dGTP/dCTP/dUTP (module M00053, complete in this genome)
1. ADP => dADP. dADP + Thioredoxin disulfide + H2O <=> Thioredoxin + ADP (R02017, EC 1.17.4.1). Catalysed by ribonucleoside-diphosphate reductase alpha chain: C7J90_01060, C7J90_10970; ribonucleoside-diphosphate reductase beta chain: nrdF (C7J90_01055), nrdF (C7J90_10965).
2. dADP <=> dATP. ATP + dADP <=> ADP + dATP (R01137, EC 2.7.4.6). Catalysed by nucleoside-diphosphate kinase: C7J90_08950.
3. New starting compound: GDP => dGDP. dGDP + Thioredoxin disulfide + H2O <=> GDP + Thioredoxin (R02019, EC 1.17.4.1). Catalysed by ribonucleoside-diphosphate reductase alpha chain: C7J90_01060, C7J90_10970; ribonucleoside-diphosphate reductase beta chain: nrdF.
4. dGDP <=> dGTP. ATP + dGDP <=> ADP + dGTP (R01857, EC 2.7.4.6). Catalysed by nucleoside-diphosphate kinase: C7J90_08950.
5. New starting compound: CDP => dCDP. dCDP + Thioredoxin disulfide + H2O <=> Thioredoxin + CDP (R02024, EC 1.17.4.1). Catalysed by ribonucleoside-diphosphate reductase alpha chain: C7J90_01060, C7J90_10970; ribonucleoside-diphosphate reductase beta chain: nrdF.
6. dCDP <=> dCTP. ATP + dCDP <=> ADP + dCTP (R02326, EC 2.7.4.6). Catalysed by nucleoside-diphosphate kinase: C7J90_08950.
7. New starting compound: UDP <=> dUDP. dUDP + Thioredoxin disulfide + H2O <=> Thioredoxin + UDP (R02018, EC 1.17.4.1). Catalysed by ribonucleoside-diphosphate reductase alpha chain: C7J90_01060, C7J90_10970; ribonucleoside-diphosphate reductase beta chain: nrdF.
8. dUDP <=> dUTP. ATP + dUDP <=> ADP + dUTP (R02331, EC 2.7.4.6). Catalysed by nucleoside-diphosphate kinase: C7J90_08950.

## Guanine ribonucleotide biosynthesis, IMP => GDP,GTP (module M00050, complete in this genome)
1. IMP => Xanthosine 5'-phosphate. IMP + NAD+ + H2O <=> Xanthosine 5'-phosphate + NADH + H+ (R01130, EC 1.1.1.205). Catalysed by IMP dehydrogenase: C7J90_02590.
2. Xanthosine 5'-phosphate => GMP. ATP + Xanthosine 5'-phosphate + Ammonia <=> AMP + Diphosphate + GMP (R01230, EC 6.3.5.2). Catalysed by GMP synthase (glutamine-hydrolysing): C7J90_02585. Alternatively: ATP + Xanthosine 5'-phosphate + L-Glutamine + H2O <=> AMP + Diphosphate + GMP + L-Glutamate (R01231, EC 6.3.5.2). Catalysed by GMP synthase (glutamine-hydrolysing): C7J90_02585.
3. GMP <=> GDP. ATP + GMP <=> ADP + GDP (R00332, EC 2.7.4.8). Catalysed by guanylate kinase: C7J90_07815.
4. GDP <=> GTP. ATP + GDP <=> ADP + GTP (R00330, EC 2.7.4.6). Catalysed by nucleoside-diphosphate kinase: C7J90_08950.

## Pyrimidine ribonucleotide biosynthesis, UMP => UDP/UTP,CDP/CTP (module M00052, complete in this genome)
1. UMP <=> UDP. ATP + UMP <=> ADP + UDP (R00158, EC 2.7.4.22). Catalysed by uridylate kinase: C7J90_08085.
2. UDP <=> UTP. ATP + UDP <=> ADP + UTP (R00156, EC 2.7.4.6). Catalysed by nucleoside-diphosphate kinase: C7J90_08950.
3. UTP => CTP. ATP + UTP + Ammonia <=> ADP + Orthophosphate + CTP (R00571, EC 6.3.4.2). Catalysed by CTP synthase: C7J90_00310. Alternatively: ATP + UTP + L-Glutamine + H2O <=> ADP + Orthophosphate + CTP + L-Glutamate (R00573, EC 6.3.4.2). Catalysed by CTP synthase: C7J90_00310.
4. CTP <=> CDP. ATP + CDP <=> ADP + CTP (R00570, EC 2.7.4.6). Catalysed by nucleoside-diphosphate kinase: C7J90_08950.

## Adenine ribonucleotide biosynthesis, IMP => ADP,ATP (module M00049, complete in this genome)
1. IMP => N6-(1,2-Dicarboxyethyl)-AMP. GTP + IMP + L-Aspartate <=> GDP + Orthophosphate + N6-(1,2-Dicarboxyethyl)-AMP (R01135, EC 6.3.4.4). Catalysed by adenylosuccinate synthase: C7J90_03065.
2. N6-(1,2-Dicarboxyethyl)-AMP => AMP. N6-(1,2-Dicarboxyethyl)-AMP <=> Fumarate + AMP (R01083, EC 4.3.2.2). Catalysed by adenylosuccinate lyase: C7J90_11485.
3. AMP <=> ADP. ATP + AMP <=> 2 ADP (R00127, EC 2.7.4.3). Catalysed by adenylate kinase: C7J90_05965.
4. ADP <=> ATP. ATP + NDP <=> ADP + Nucleoside triphosphate (R00331, EC 2.7.4.6). Catalysed by nucleoside-diphosphate kinase: C7J90_08950.

## Pyrimidine deoxyribonucleotide biosynthesis, UDP => dTTP (module M00938, partly present)
1. UDP <=> dUDP. Reaction R02018 (C7J90_01060, C7J90_10970, nrdF), as in step 7 of module M00053.
2. dUDP <=> dUTP. Reaction R02331 (C7J90_08950), as in step 8 of module M00053.
3. dUTP => dUMP. Reaction R02100.
4. dUMP => dTMP. dUMP + 5,10-Methylenetetrahydrofolate <=> Dihydrofolate + dTMP (R02101, EC 2.1.1.45). Catalysed by thymidylate synthase: C7J90_08790.
5. dTMP => dTDP. ATP + dTMP <=> ADP + dTDP (R02094, EC 2.7.4.9). Catalysed by dTMP kinase: C7J90_02335.
6. dTDP <=> dTTP. ATP + dTDP <=> ADP + dTTP (R02093, EC 2.7.4.6). Catalysed by nucleoside-diphosphate kinase: C7J90_08950.

## Further reactions
* Adenosine => Inosine. Adenosine + H2O <=> Inosine + Ammonia (R01560, EC 3.5.4.4). Catalysed by purine-nucleoside/S-methyl-5'-thioadenosine phosphorylase / adenosine deaminase: pgeF (C7J90_07705).
* Inosine <=> Hypoxanthine. Inosine + Orthophosphate <=> Hypoxanthine + alpha-D-Ribose 1-phosphate (R01863, EC 2.4.2.1). Catalysed by purine-nucleoside phosphorylase: deoD (C7J90_00365), deoD (C7J90_03465); purine-nucleoside/S-methyl-5'-thioadenosine phosphorylase / adenosine deaminase: pgeF.
* Guanosine <=> Guanine. Guanosine + Orthophosphate <=> Guanine + alpha-D-Ribose 1-phosphate (R02147, EC 2.4.2.1). Catalysed by purine-nucleoside phosphorylase: deoD; purine-nucleoside/S-methyl-5'-thioadenosine phosphorylase / adenosine deaminase: pgeF.
* Adenine <=> AMP. AMP + Diphosphate <=> Adenine + 5-Phospho-alpha-D-ribose 1-diphosphate (R00190, EC 2.4.2.7). Catalysed by adenine phosphoribosyltransferase: C7J90_09740.
* Hypoxanthine => IMP. IMP + Diphosphate <=> Hypoxanthine + 5-Phospho-alpha-D-ribose 1-diphosphate (R01132, EC 2.4.2.8). Catalysed by hypoxanthine phosphoribosyltransferase: hpt (C7J90_02190).
* GMP => IMP. IMP + Ammonia + NADP+ <=> GMP + NADPH + H+ (R01134, EC 1.7.1.7). Catalysed by GMP reductase: guaC (C7J90_08460).
* Deoxyguanosine => dGMP. ATP + Deoxyguanosine <=> ADP + dGMP (R01967, EC 2.7.1.113). Catalysed by deoxyguanosine kinase: C7J90_01855.
* Deoxyguanosine <=> Guanine. Deoxyguanosine + Orthophosphate <=> Guanine + 2-Deoxy-D-ribose 1-phosphate (R01969, EC 2.4.2.1). Catalysed by purine-nucleoside phosphorylase: deoD.
* Guanine => GMP. GMP + Diphosphate <=> Guanine + 5-Phospho-alpha-D-ribose 1-diphosphate (R01229, EC 2.4.2.22, 2.4.2.8). Catalysed by hypoxanthine phosphoribosyltransferase: hpt; xanthine phosphoribosyltransferase: xpt (C7J90_02600).
* dGMP <=> dGDP. ATP + dGMP <=> ADP + dGDP (R02090, EC 2.7.4.8). Catalysed by guanylate kinase: C7J90_07815.
* Uracil => UMP. UMP + Diphosphate <=> Uracil + 5-Phospho-alpha-D-ribose 1-diphosphate (R00966, EC 2.4.2.9). Catalysed by uracil phosphoribosyltransferase: C7J90_00235; pyrimidine operon attenuation protein / uracil phosphoribosyltransferase: C7J90_07750.
* Uridine => UMP. ATP + Uridine <=> ADP + UMP (R00964, EC 2.7.1.48). Catalysed by uridine kinase: C7J90_09620.
* Uridine => UMP. GTP + Uridine <=> GDP + UMP (R00968, EC 2.7.1.48). Catalysed by uridine kinase: C7J90_09620.
* Uridine <=> Uracil. Uridine + Orthophosphate <=> Uracil + alpha-D-Ribose 1-phosphate (R01876, EC 2.4.2.2). Catalysed by pyrimidine-nucleoside phosphorylase: deoA (C7J90_00360).
* Cytidine => CMP. ATP + Cytidine <=> ADP + CMP (R00513, EC 2.7.1.48). Catalysed by uridine kinase: C7J90_09620.
* CMP <=> CDP. ATP + CMP <=> ADP + CDP (R00512, EC 2.7.4.25). Catalysed by CMP/dCMP kinase: C7J90_08990.
* Cytidine => CMP. GTP + Cytidine <=> GDP + CMP (R00517, EC 2.7.1.48). Catalysed by uridine kinase: C7J90_09620.
* Cytidine => Uridine. Cytidine + H2O <=> Uridine + Ammonia (R01878, EC 3.5.4.5). Catalysed by cytidine deaminase: cdd (C7J90_09430).
* Cytidine <=> Cytosine. Cytidine + Orthophosphate <=> Cytosine + alpha-D-Ribose 1-phosphate (R02296, EC 2.4.2.2). Catalysed by pyrimidine-nucleoside phosphorylase: deoA.
* dCMP => dUMP. dCMP + H2O <=> dUMP + Ammonia (R01663, EC 3.5.4.12). Catalysed by dCMP deaminase: C7J90_09530.
* dUMP => dUDP. ATP + dUMP <=> ADP + dUDP (R02098, EC 2.7.4.9). Catalysed by dTMP kinase: C7J90_02335.
* Deoxyuridine => dUMP. ATP + Deoxyuridine <=> ADP + dUMP (R02099, EC 2.7.1.21). Catalysed by thymidine kinase: C7J90_00270.
* Deoxycytidine => dCMP. ATP + Deoxycytidine <=> ADP + dCMP (R01666, EC 2.7.1.74). Catalysed by deoxyadenosine/deoxycytidine kinase: C7J90_01860.
* dCMP <=> dCDP. ATP + dCMP <=> ADP + dCDP (R01665, EC 2.7.4.25). Catalysed by CMP/dCMP kinase: C7J90_08990.
* Deoxycytidine => Deoxyuridine. Deoxycytidine + H2O <=> Deoxyuridine + Ammonia (R02485, EC 3.5.4.5). Catalysed by cytidine deaminase: cdd.
* dCTP => dUTP. dCTP + H2O <=> dUTP + Ammonia (R02325, EC 3.5.4.13). Catalysed by dCTP deaminase: dcd (C7J90_04575).
* Thymidine => dTMP. ATP + Thymidine <=> ADP + dTMP (R01567, EC 2.7.1.21). Catalysed by thymidine kinase: C7J90_00270.
* Thymidine <=> Thymine. Thymidine + Orthophosphate <=> Thymine + 2-Deoxy-D-ribose 1-phosphate (R01570, EC 2.4.2.2). Catalysed by pyrimidine-nucleoside phosphorylase: deoA.
* Adenosine <=> Adenine. Adenosine + Orthophosphate <=> Adenine + alpha-D-Ribose 1-phosphate (R01561, EC 2.4.2.1). Catalysed by purine-nucleoside phosphorylase: deoD; purine-nucleoside/S-methyl-5'-thioadenosine phosphorylase / adenosine deaminase: pgeF.
* Xanthine => Xanthosine 5'-phosphate. Xanthosine 5'-phosphate + Diphosphate <=> Xanthine + 5-Phospho-alpha-D-ribose 1-diphosphate (R02142, EC 2.4.2.22, 2.4.2.8). Catalysed by hypoxanthine phosphoribosyltransferase: hpt; xanthine phosphoribosyltransferase: xpt.
* Xanthosine <=> Xanthine. Xanthosine + Orthophosphate <=> Xanthine + alpha-D-Ribose 1-phosphate (R02297, EC 2.4.2.1). Catalysed by purine-nucleoside phosphorylase: deoD.
* ATP => dATP. ATP + Formate <=> dATP + CO2 + H2O (R11634, EC 1.1.98.6). Catalysed by ribonucleoside-triphosphate reductase (formate): C7J90_04045.
* GTP => dGTP. GTP + Formate <=> dGTP + CO2 + H2O (R11633, EC 1.1.98.6). Catalysed by ribonucleoside-triphosphate reductase (formate): C7J90_04045.
* UTP => dUTP. UTP + Formate <=> dUTP + CO2 + H2O (R11635, EC 1.1.98.6). Catalysed by ribonucleoside-triphosphate reductase (formate): C7J90_04045.
* CTP => dCTP. CTP + Formate <=> dCTP + CO2 + H2O (R11636, EC 1.1.98.6). Catalysed by ribonucleoside-triphosphate reductase (formate): C7J90_04045.
* XTP => Xanthosine 5'-phosphate. XTP + H2O <=> Xanthosine 5'-phosphate + Diphosphate (R02720, EC 3.6.1.66). Catalysed by XTP/dITP diphosphohydrolase: C7J90_07540.
* dIDP <=> dITP. ATP + dIDP <=> ADP + dITP (R03530, EC 2.7.4.6). Catalysed by nucleoside-diphosphate kinase: C7J90_08950.
* dITP => 2'-Deoxyinosine 5'-phosphate. dITP + H2O <=> 2'-Deoxyinosine 5'-phosphate + Diphosphate (R03531, EC 3.6.1.66). Catalysed by XTP/dITP diphosphohydrolase: C7J90_07540.
* Deoxyinosine <=> Hypoxanthine. Deoxyinosine + Orthophosphate <=> Hypoxanthine + 2-Deoxy-D-ribose 1-phosphate (R02748, EC 2.4.2.1). Catalysed by purine-nucleoside phosphorylase: deoD.
* IDP <=> ITP. ATP + IDP <=> ADP + ITP (R00722, EC 2.7.4.6). Catalysed by nucleoside-diphosphate kinase: C7J90_08950.
* dAMP <=> dADP. ATP + dAMP <=> ADP + dADP (R01547, EC 2.7.4.3). Catalysed by adenylate kinase: C7J90_05965.
* Deoxyadenosine => dAMP. ATP + Deoxyadenosine <=> ADP + dAMP (R02089, EC 2.7.1.76). Catalysed by deoxyadenosine/deoxycytidine kinase: C7J90_01860.
* Deoxyadenosine <=> Adenine. Deoxyadenosine + Orthophosphate <=> Adenine + 2-Deoxy-D-ribose 1-phosphate (R02557, EC 2.4.2.1). Catalysed by purine-nucleoside phosphorylase: deoD.

## Modules complete in this genome
* Adenine ribonucleotide biosynthesis, IMP => ADP,ATP (M00049)
* Guanine ribonucleotide biosynthesis, IMP => GDP,GTP (M00050)
* Pyrimidine ribonucleotide biosynthesis, UMP => UDP/UTP,CDP/CTP (M00052)
* Deoxyribonucleotide biosynthesis, ADP/GDP/CDP/UDP => dATP/dGTP/dCTP/dUTP (M00053)
